KBase model GCF_000340885.1: Lysine degradation
Organism: Clostridium saccharoperbutylacetonicum N1-4(HMT)
4 reactions and 11 genes.
The model file names no subsystems; reactions are grouped by the subsystem or pathway that their identifiers have in BiGG, VMH, KEGG or MetaCyc, so a group may be only a fragment of its pathway.

1. L-lysine carboxy-lyase (cadaverine-forming) (rxn00322_c0), EC 4.1.1.18
   L-Lysine + H+ -> CO2 + Cadaverine  (cytosol)
   Genes: CSPA_RS22560

2. 6-Amino-2-oxohexanoate cyclation (rxn02916_c0)
   2-Oxo-6-aminocaproate -> H2O + H+ + delta1-Piperideine-2-carboxylate  (cytosol)

3. Butanoyl-CoA:(acceptor) 2,3-oxidoreductase (rxn00868_c0), EC 1.3.1.44, 1.3.8.1
   NADH + H+ + Crotonyl-CoA -> NAD + Butyryl-CoA  (cytosol)
   Genes: CSPA_RS20115 and CSPA_RS01510 and CSPA_RS02135 and CSPA_RS10220

4. Butanoyl-CoA:acetoacetate CoA-transferase (rxn00994_c0), EC 2.8.3.9
   Butyryl-CoA + Acetoacetate <-> Butyrate + Acetoacetyl-CoA  (cytosol)
   Genes: (CSPA_RS27685 and CSPA_RS11035 and CSPA_RS10270) or (CSPA_RS11040 and CSPA_RS10275 and CSPA_RS27690)